AGORA2 Helicobacter pylori F30: Galactose metabolism
Organism: Helicobacter pylori F30
4 reactions and 8 genes.
Reactions are grouped by the subsystem they have in other AGORA2 strains.

- 2-Dehydro-3-deoxy-D-galactonate 6-phosphate <=> Glyceraldehyde 3-phosphate + Pyruvate in the cytoplasm. 2-dehydro-3-deoxy-6-phosphogalactonate aldolase (EC 4.1.2.21), encoded by HPF30_RS07140 or HPF30_RS02775 or WP_000856985.1.
- D-Glucose 1-phosphate + H+ + UTP <=> Diphosphate + UDPglucose in the cytoplasm. UTP-Glucose-1-Phosphate Uridylyltransferase (EC 2.7.7.9), encoded by HPF30_RS03555 or WP_000591459.1.
- UDPglucose <=> UDP-D-galactose(2-) in the cytoplasm. UDPglucose 4-Epimerase (EC 5.1.3.2), encoded by HPF30_RS01575 or WP_001196124.1.
- 1,4-Lactone + H2O <=> 4-Hydroxyacid + H+ in the cytoplasm. 1,4-Lactone hydroxyacylhydrolase, encoded by WP_000979337.1.

Genes: HPF30_RS07140, HPF30_RS02775, WP_000856985.1, HPF30_RS03555, WP_000591459.1, WP_000979337.1, HPF30_RS01575, WP_001196124.1